One subsystem of 328812.163 (emmamglass/ProbioticsAndWomensHealth), a genome-scale metabolic model of Parabacteroides goldsteinii: 15 reactions and 19 genes.
The model file names no subsystems; reactions are grouped by the subsystem or pathway that their identifiers have in BiGG, VMH, KEGG or MetaCyc, so a group may be only a fragment of its pathway.
The model names genes by KEGG entries, such as siu:SII_1439. These are probably homologs, not this organism's own genes.

reaction | equation | compartment | EC | gene rule | PMID
N-Succinyl-LL-2,6-diaminoheptanedioate amidohydrolase | N-Succinyl-L-2,6-diaminopimelate + H2O ⇌ Succinate + LL-2,6-Diaminopimelate | cytosol | 3.5.1.18 | siu:SII_1439 | -
Ll-Dap Aminotransferase | 2-Oxoglutarate + LL-2,6-Diaminopimelate → H2O + L-Glutamate + H+ + tetrahydrodipicolinate | cytosol | 2.6.1.83 | parc:CI960_11080 or parc:CI960_05105 | -
N-Succinyl-L-2,6-Diaminoheptanedioate:2-Oxoglutarate Amino-Transferase | 2-Oxoglutarate + N-Succinyl-L-2,6-diaminopimelate ⇌ L-Glutamate + N-Succinyl-L-2-amino-6-oxopimelate | cytosol | 2.6.1.17 | parc:CI960_03445 | -
2-Aminoadipic Aminotransferase | L-2-Aminoadipate + 2-Oxoglutarate ⇌ 2-Oxoadipate + L-Glutamate | cytosol | 2.6.1.39 | kbs:EPA93_25850 | -
Succinyl-Coa:2,3,4,5-Tetrahydropyridine-2,6-Dicarboxylate N-Succinyltransferase | H2O + Succinyl-CoA + tetrahydrodipicolinate ⇌ N-Succinyl-L-2-amino-6-oxopimelate + CoA | cytosol | 2.3.1.117 | ccb:Clocel_1978 | -
Acetyl-CoA:L-2,3,4,5-tetrahydrodipicolinate N2-acetyltransferase | tetrahydrodipicolinate + H2O + Acetyl-CoA ⇌ L-2-Acetamido-6-oxopimelate + CoA | cytosol | 2.3.1.89 | lyz:DCE79_03525 or erm:EYR00_10605 | -
(S)-2,3,4,5-tetrahydropyridine-2,6-dicarboxylate:NAD(P)+ oxidoreductase | NAD + tetrahydrodipicolinate ⇌ Dihydrodipicolinate + NADH + H+ | cytosol | 1.3.1.26 | parc:CI960_20490 | -
(S)-2,3,4,5-tetrahydropyridine-2,6-dicarboxylate:NAD(P)+ oxidoreductase | NADP + tetrahydrodipicolinate ⇌ NADPH + H+ + Dihydrodipicolinate | cytosol | 1.3.1.26 | parc:CI960_20490 | -
DAPE | LL-2,6-Diaminopimelate ⇌ meso-2,6-Diaminopimelate | cytosol | 5.1.1.7 | pdi:BDI_0322 | -
DAP-decarboxylase | meso-2,6-Diaminopimelate + H+ → L-Lysine + CO2 | cytosol | 4.1.1.20 | caer:CSV91_01285 or parc:CI960_16540 | -
N6-(L-1,3-Dicarboxypropyl)-L-Lysine:Nad+ Oxidoreductase (L-Lysine-Forming) | Saccharopine + H2O + NAD ⇌ NADH + 2-Oxoglutarate + L-Lysine + H+ | cytosol | 1.5.1.7 | pdi:BDI_1450 | -
meso-2,6-diaminoheptanedioate:NADP+ oxidoreductase (deaminating) | H2O + NADP + meso-2,6-Diaminopimelate ⇌ L-2-Amino-6-oxopimelate + NADPH + NH3 + H+ | cytosol | 1.4.1.16 | pdi:BDI_3565 | -
Udp-N-Acetylmuramoyl-L-Alanyl-D-Glutamate:(L)-Meso-2,6-Diaminoheptanedioate Gamma-Ligase (Adp-Forming) | ATP + meso-2,6-Diaminopimelate + UDP-N-acetylmuramoyl-L-alanyl-D-glutamate → UDP-N-acetylmuramoyl-L-alanyl-D-gamma-glutamyl-meso-2-6-diaminopimelate + ADP + Phosphate + H+ | cytosol | 6.3.2.13 | parc:CI960_18705 | -
UDP-N-acetylmuramoyl-L-alanyl-D-glutamyl-meso-2,6-diaminopimeloyl-D-alanyl-D-alanine synthetase | Ala-Ala + UDP-N-acetylmuramoyl-L-alanyl-D-gamma-glutamyl-meso-2-6-diaminopimelate + ATP ⇌ UDP-N-acetylmuramoyl-L-alanyl-D-glutamyl-6-carboxy-L-lysyl-D-alanyl- D-alanine + ADP + Phosphate + H+ | cytosol | 6.3.2.10, 6.3.2.15 | parc:CI960_22925 or net:Neut_0907 or hmo:HM1_1592 | -
LysW:L-2-aminoadipate ligase (ADP-forming) | C-terminal L-glutamo group(2-) + ATP + L-2-Aminoadipate ⇌ C-terminal-L-glutamyl-gamma-L-alpha-aminoadipate(3-) + ADP + Phosphate + H+ | cytosol | 6.3.2.-, 6.3.2.43 | sic:SiL_1833 | -

Subsystem: Lysine biosynthesis